Path2Models BMID000000140289: Chloroalkane and chloroalkene degradation
Organism: Azoarcus sp. (strain BH72)
13 reactions and 30 genes.
The model assigns no subsystems; reactions are grouped by the KEGG pathway of their KEGG reaction, so a group may be only a fragment of its pathway. Arrows are two-way because the pipeline did not curate directions.

1. reduced ferredoxin:acetylene oxidoreductase (ATP-hydrolysing) (MNXR10316_i), EC 1.18.6.1
   2 H(+) + reduced ferredoxin + H2O + ATP + acetylene <-> oxidized ferredoxin + ADP + phosphate + ethene  (intracellular)
   Genes: azo0538 or azo0539 or azo0540 or azo0548

2. R05237 (MNXR15975_i), EC 1.2.1.3
   H2O + trans-3-Chloroallyl aldehyde <-> 2 H(+) + 3-chloroacrylate  (intracellular)
   Genes: azo0215 or azo2119 or azo2852 or azo2939

3. R05238 (MNXR59811_i), EC 1.2.1.3
   H2O + cis-3-Chloroallyl aldehyde <-> 2 H(+) + cis-3-Chloroacrylic acid  (intracellular)
   Genes: azo0215 or azo2119 or azo2852 or azo2939

4. 1,2-Dichloroethane halidohydrolase (MNXR9958_i), EC 3.8.1.5
   H2O + 1,2-dichloroethane <-> H(+) + 2-chloroethanol + Cl(-)  (intracellular)
   Genes: MetaCyc_GCO7_3290_MONOMER

5. 2-chloroethanol:cytochrome c oxidoreductase (MNXR59819_i), EC 1.1.2.8
   2 H(+) + chloroacetaldehyde + 2 ferrocytochrome c <-> 2 ferricytochrome c + 2-chloroethanol  (intracellular)
   Genes: azo2844 or azo2972 or azo2975 or azo3022

6. 2-chloroethanol:cytochrome c oxidoreductase (MNXR61041_i), EC 1.1.2.7
   2 H(+) + 2 a reduced cytochrome cL + chloroacetaldehyde <-> 2-chloroethanol + 2 Cytochrome cL  (intracellular)
   Genes: azo2844 or azo2972 or azo2975 or azo3022

7. Chloroacetic acid halidohydrolase (MNXR9912_i), EC 3.8.1.10, 3.8.1.2, 3.8.1.3, 3.8.1.9
   H(+) + glycolate + Cl(-) <-> chloroacetate + H2O  (intracellular)
   Genes: azo0046 or azo0216 or MetaCyc_GCO7_462_MONOMER

8. Chloroacetaldehyde:NAD+ oxidoreductase (MNXR16009_i), EC 1.2.1.-, 1.2.1.3
   2 H(+) + NADH(2-) + chloroacetate <-> chloroacetaldehyde + H2O + NAD(+)  (intracellular)
   Genes: azo0215 or azo2119 or azo2852 or azo2939 or MetaCyc_GCO7_2102_MONOMER or MetaCyc_GCO7_2219_MONOMER or MetaCyc_GCO7_2678_MONOMER

9. R05351 (MNXR16035_i), EC 1.1.1.-
   H(+) + NADH(2-) + acetyl-CoA(4-) <-> CoA + oxirane + NAD(+)  (intracellular)
   Genes: azo2148 or azo2535

10. trans-3-Chloro-2-propene-1-ol:NAD+ oxidoreductase (MNXR15972_i), EC 1.1.1.1
   H(+) + NADH(2-) + trans-3-Chloroallyl aldehyde <-> 3-chloroprop-2-en-1-ol + NAD(+)  (intracellular)
   Genes: azo0111 or azo1971 or azo2700 or azo3181 or azo3317 or azo3623

11. cis-3-chloro-2-propene-1-ol:NAD+ oxidoreductase (MNXR15973_i), EC 1.1.1.1
   H(+) + NADH(2-) + cis-3-Chloroallyl aldehyde <-> cis-3-chloroprop-2-en-1-ol + NAD(+)  (intracellular)
   Genes: azo0111 or azo1971 or azo2700 or azo3181 or azo3317 or azo3623

12. toluene dioxygenase (MNXR61047_i), EC 1.14.12.11
   4 H(+) + 3 Cl(-) + glyoxylate + NAD(+) <-> H(+) + NADH(2-) + trichloroethene + H2O + dioxygen  (intracellular)
   Genes: azo1220 or azo2514 or azo2529

13. toluene dioxygenase (MNXR61048_i), EC 1.14.12.11
   5 H(+) + 2 formate + 3 Cl(-) + NAD(+) <-> H(+) + NADH(2-) + trichloroethene + 2 H2O + dioxygen  (intracellular)
   Genes: azo1220 or azo2514 or azo2529